pyruvate fermentation to acetone in Enterobacter hormaechei
Subsystem of Enterobacter-Hormaechei (paromita98/RECONSTRUCTION-OF-GENOME-SCALE-METABOLIC-MODEL), a genome-scale metabolic model of Enterobacter hormaechei. It holds 5 reactions and 8 genes.

reaction | equation | compartment | EC | gene rule | PMID
rxn00178_c0: Acetyl-CoA:acetyl-CoA C-acetyltransferase | 2 Acetyl-CoA <=> CoA + Acetoacetyl-CoA | cytosol | 2.3.1.16, 2.3.1.9 | NZ_CP035385_1_2227434_2228636 or NZ_CP035385_1_3339826_3338519 or NZ_CP035385_1_3798808_3797645 or NZ_CP035385_1_45857_47017 or NZ_CP035385_1_4611941_4613101 | -
rxn00874_c0: butanoyl-CoA:acetyl-CoA C-butanoyltransferase | Acetyl-CoA + Butyryl-CoA <=> CoA + 3-Oxohexanoyl-CoA | cytosol | 2.3.1.16, 2.3.1.9 | NZ_CP035385_1_2227437_2228636 or NZ_CP035385_1_3798799_3797633 | -
rxn05938_c0: pyruvate ferredoxin oxidoreductase | H+ + CO2 + Acetyl-CoA + 2 Reducedferredoxin <=> Pyruvate + CoA + 2 Oxidizedferredoxin | cytosol | 1.2.7.1 | NZ_CP035385_1_2494561_2498061 | -
rxn10951_c0: PDH2 | 2 H+ + Pyruvate + CoA + FMN => CO2 + Acetyl-CoA + FMNH2 | cytosol | 1.2.7.1, 1.2.7.2 | - | -
rxn05940_c0: 2-oxobutanoate:ferredoxin 2-oxidoreductase (CoA-propionylating) | CoA + 2-Oxobutyrate + 2 Oxidizedferredoxin => H+ + CO2 + Propionyl-CoA + 2 Reducedferredoxin | cytosol | 1.2.7.1, 1.2.7.2 | - | -

Genes: NZ_CP035385_1_2227434_2228636, NZ_CP035385_1_3339826_3338519, NZ_CP035385_1_3798808_3797645, NZ_CP035385_1_45857_47017, NZ_CP035385_1_4611941_4613101, NZ_CP035385_1_2227437_2228636, NZ_CP035385_1_3798799_3797633, NZ_CP035385_1_2494561_2498061